Cardiolipin Biosynthesis CL(18:2(9Z,12Z)/22:5(4Z,7Z,10Z,13Z,16Z)/22:5(7Z,10Z,13Z,16Z,19Z)/18:1(11Z)) (SMP0071911, PW072927)

Organism: Mus musculus
Category: Metabolite Pathway / Metabolic
Propagated by homology from SMP0029498

Summary:
Cardiolipin (CL) is an important component of the inner mitochondrial membrane where it constitutes about 20% of the total lipid composition. It is essential for the optimal function of numerous enzymes that are involved in mitochondrial energy metabolism (Wikipedia). Cardiolipin biosynthesis occurs mainly in the mitochondria, but there also exists an alternative synthesis route for CDP-diacylglycerol that takes place in the endoplasmic reticulum. This second route may supplement this pathway. All membrane-localized enzymes are coloured dark green in the image. First, dihydroxyacetone phosphate (or glycerone phosphate) from glycolysis is used by the cytosolic enzyme glycerol-3-phosphate dehydrogenase [NAD(+)] to synthesize sn-glycerol 3-phosphate. Second, the mitochondrial outer membrane enzyme glycerol-3-phosphate acyltransferase esterifies an acyl-group to the sn-1 position of sn-glycerol 3-phosphate to form 1-acyl-sn-glycerol 3-phosphate (lysophosphatidic acid or LPA). Third, the enzyme 1-acyl-sn-glycerol-3-phosphate acyltransferase converts LPA into phosphatidic acid (PA or 1,2-diacyl-sn-glycerol 3-phosphate) by esterifying an acyl-group to the sn-2 position of the glycerol backbone. PA is then transferred to the inner mitochondrial membrane to continue cardiolipin synthesis. Fourth, magnesium-dependent phosphatidate cytidylyltransferase catalyzes the conversion of PA into CDP-diacylglycerol. Fifth, CDP-diacylglycerol--glycerol-3-phosphate 3-phosphatidyltransferase synthesizes phosphatidylglycerophosphate (PGP). Sixth, phosphatidylglycerophosphatase and protein-tyrosine phosphatase dephosphorylates PGP to form phosphatidylglycerol (PG). Last, cardiolipin synthase catalyzes the synthesis of cardiolipin by transferring a phosphatidyl group from a second CDP-diacylglycerol to PG. It requires a divalent metal cation cofactor.

Proteins:
Glycerol-3-phosphate acyltransferase 1, mitochondrial (Gpam, Q61586); Phosphatidylglycerophosphatase and protein-tyrosine phosphatase 1 (Ptpmt1, Q66GT5); CDP-diacylglycerol--glycerol-3-phosphate 3-phosphatidyltransferase, mitochondrial (Pgs1, Q8BHF7); Phosphatidate cytidylyltransferase 2 (Cds2, Q99L43); 1-acyl-sn-glycerol-3-phosphate acyltransferase epsilon (Agpat5, Q9D1E8); Cardiolipin synthase (CMP-forming) (Crls1, Q80ZM8); Glycerol-3-phosphate dehydrogenase [NAD(+)], cytoplasmic (Gpd1, P13707)

Metabolites:
CDP-DG(18:2(9Z,12Z)/22:5(4Z,7Z,10Z,13Z,16Z)); CDP-DG(22:5(7Z,10Z,13Z,16Z,19Z)/18:1(11Z)); CL(18:2(9Z,12Z)/22:5(4Z,7Z,10Z,13Z,16Z)/22:5(7Z,10Z,13Z,16Z,19Z)/18:1(11Z)); Coenzyme A; Cytidine monophosphate; Cytidine triphosphate; Dihydroxyacetone phosphate; Glycerol 3-phosphate; Hydrogen Ion; LPA(18:2(9Z,12Z)/0:0); Linoleoyl-CoA; NAD; NADH; Osbondoyl-CoA; PA(18:2(9Z,12Z)/22:5(4Z,7Z,10Z,13Z,16Z)); PG(18:2(9Z,12Z)/22:5(4Z,7Z,10Z,13Z,16Z)); PGP(18:2(9Z,12Z)/22:5(4Z,7Z,10Z,13Z,16Z)); Phosphate; Pyrophosphate; Water

Reactions:
1. NADH + Dihydroxyacetone phosphate + Hydrogen Ion => NAD + Glycerol 3-phosphate; catalysed by Glycerol-3-phosphate dehydrogenase [NAD(+)], cytoplasmic (Gpd1)
2. Linoleoyl-CoA + Glycerol 3-phosphate => Coenzyme A + LPA(18:2(9Z,12Z)/0:0); catalysed by Glycerol-3-phosphate acyltransferase 1, mitochondrial (Gpam)
3. Osbondoyl-CoA + LPA(18:2(9Z,12Z)/0:0) => Coenzyme A + PA(18:2(9Z,12Z)/22:5(4Z,7Z,10Z,13Z,16Z)); catalysed by 1-acyl-sn-glycerol-3-phosphate acyltransferase epsilon (Agpat5)
4. Transport: PA(18:2(9Z,12Z)/22:5(4Z,7Z,10Z,13Z,16Z)) [Mitochondrial Outer Membrane] => PA(18:2(9Z,12Z)/22:5(4Z,7Z,10Z,13Z,16Z)) [Mitochondrial Inner Membrane]
5. PA(18:2(9Z,12Z)/22:5(4Z,7Z,10Z,13Z,16Z)) + Cytidine triphosphate => CDP-DG(18:2(9Z,12Z)/22:5(4Z,7Z,10Z,13Z,16Z)) + Pyrophosphate; catalysed by Phosphatidate cytidylyltransferase 2 (Cds2); EC 2.7.7.41
6. CDP-DG(18:2(9Z,12Z)/22:5(4Z,7Z,10Z,13Z,16Z)) + Glycerol 3-phosphate => Cytidine monophosphate + PGP(18:2(9Z,12Z)/22:5(4Z,7Z,10Z,13Z,16Z)); catalysed by CDP-diacylglycerol--glycerol-3-phosphate 3-phosphatidyltransferase, mitochondrial (Pgs1); EC 2.7.8.5
7. Water + PGP(18:2(9Z,12Z)/22:5(4Z,7Z,10Z,13Z,16Z)) => PG(18:2(9Z,12Z)/22:5(4Z,7Z,10Z,13Z,16Z)) + Phosphate; catalysed by Phosphatidylglycerophosphatase and protein-tyrosine phosphatase 1 (Ptpmt1)
8. CDP-DG(22:5(7Z,10Z,13Z,16Z,19Z)/18:1(11Z)) + PG(18:2(9Z,12Z)/22:5(4Z,7Z,10Z,13Z,16Z)) => Cytidine monophosphate + CL(18:2(9Z,12Z)/22:5(4Z,7Z,10Z,13Z,16Z)/22:5(7Z,10Z,13Z,16Z,19Z)/18:1(11Z)); catalysed by Cardiolipin synthase (CMP-forming) (Crls1)

Linked pathways:
Glycolysis via Dihydroxyacetone phosphate